One subsystem of GCF_020709285.1 (pascalaldo/bigg_models_data), a genome-scale metabolic model of an organism or community that the file does not name: 6 reactions and 6 genes.
The model file names no subsystems; reactions are grouped by the subsystem or pathway that their identifiers have in BiGG, VMH, KEGG or MetaCyc, so a group may be only a fragment of its pathway.

1. D alanyl aminopeptidase, EC 3.4.13.22
   D-Alanyl-D-alanine + H2O → 2 D-Alanine  (extracellular space)
   Genes: CLOINNGCF_020709285_00645

2. Imidazole glycerol 3 phosphate synthase, EC 2.4.2.-, 4.1.3.-
   L-Glutamine + 5-[(5-phospho-1-deoxyribulos-1-ylamino)methylideneamino]-1-(5-phosphoribosyl)imidazole-4-carboxamide → 5-Amino-1-(5-Phospho-D-ribosyl)imidazole-4-carboxamide + D-erythro-1-(Imidazol-4-yl)glycerol 3-phosphate + L-Glutamate + H+  (cytosol)
   Genes: CLOINNGCF_020709285_02035

3. Imidazoleglycerol phosphate dehydratase, EC 4.2.1.19
   D-erythro-1-(Imidazol-4-yl)glycerol 3-phosphate → H2O + 3-(Imidazol-4-yl)-2-oxopropyl phosphate  (cytosol)
   Genes: CLOINNGCF_020709285_02020

4. Histidinol phosphate transaminase, EC 2.6.1.9
   L-Glutamate + 3-(Imidazol-4-yl)-2-oxopropyl phosphate ⇌ 2-Oxoglutarate + L-Histidinol phosphate  (cytosol)
   Genes: CLOINNGCF_020709285_02025

5. L methionine S oxide reductase  trdrd, EC 1.8.4.13, 1.8.4.14
   L Methionine S oxide + Reduced thioredoxin → H2O + L-Methionine + Oxidized thioredoxin  (cytosol)
   Genes: CLOINNGCF_020709285_10740

6. Ornithine carbamoyltransferase, EC 2.1.3.3
   Carbamoyl phosphate + L Ornithine ⇌ L-Citrulline + H+ + Phosphate  (cytosol)
   Genes: CLOINNGCF_020709285_21570

Genes: CLOINNGCF_020709285_00645, CLOINNGCF_020709285_02025, CLOINNGCF_020709285_02035, CLOINNGCF_020709285_02020, CLOINNGCF_020709285_10740, CLOINNGCF_020709285_21570

Subsystem: Amino acids and related molecules